One subsystem of akk_GCF_023516715.1 (Zhangjyfree/fast-mic-manuscript), a genome-scale metabolic model of an organism or community that the file does not name: 27 reactions and 7 genes.

1. (S)-malate:NAD+ oxidoreductase, EC 1.1.1.37
   NAD + L-Malate <=> H+ + NADH + Oxaloacetate  (cytosol)
   Genes: NZ_JAMGSI010000001_1_195
   KEGG R00342; MetaNetX MNXR101439

2. (S)-malate hydro-lyase (fumarate-forming), EC 4.2.1.2
   L-Malate <=> H2O + Fumarate  (cytosol)
   Genes: NZ_JAMGSI010000001_1_1168
   KEGG R01082; MetaNetX MNXR99705

3. fumarate reductase, EC 1.3.5.1
   Fumarate + Menaquinol 8 => Succinate + Menaquinone 8  (cytosol)
   Genes: NZ_JAMGSI010000002_1_191

4. Succinate:CoA ligase (ADP-forming), EC 6.2.1.5
   ATP + CoA + Succinate <=> Phosphate + ADP + Succinyl-CoA  (cytosol)
   Genes: NZ_JAMGSI010000001_1_550 and NZ_JAMGSI010000001_1_551
   KEGG R00405; MetaNetX MNXR104635

5. 2-oxoglutarate synthase, EC 1.2.7.3
   H+ + CO2 + Succinyl-CoA + 2 Reducedferredoxin <=> CoA + 2-Oxoglutarate + 2 Oxidizedferredoxin  (cytosol)

6. pyruvate ferredoxin oxidoreductase, EC 1.2.7.1
   H+ + CO2 + Acetyl-CoA + 2 Reducedferredoxin <=> Pyruvate + CoA + 2 Oxidizedferredoxin  (cytosol)

7. fumarate reductase complex (i.e. FRD, involved in anaerobic respiration, repressed in aerobic respiration), EC 1.3.5.1
   Succinate + Ubiquinone-8 => Fumarate + Ubiquinol-8  (cytosol)
   Genes: NZ_JAMGSI010000002_1_191

8. fumarate reductase, EC 1.3.5.1
   Fumarate + 2-Demethylmenaquinol 8 => Succinate + 2-Demethylmenaquinone 8  (cytosol)
   Genes: NZ_JAMGSI010000002_1_191

9. Succinic dehydrogenase, EC 1.3.5.1
   Succinate + Ubiquinone-6 => Fumarate + Ubiquinol-6  (cytosol)
   Genes: NZ_JAMGSI010000002_1_191

10. fumarate reductase, EC 1.3.5.1
   Fumarate + Menaquinol6 => Succinate + Menaquinone6  (cytosol)
   Genes: NZ_JAMGSI010000002_1_191

11. succinate dehydrogenase (menaquinol 7:0 proton), EC 1.3.5.1
   Fumarate [cytosol] + mql7 [extracellular space] <=> Succinate [cytosol] + Menaquinone 7 [extracellular space]
   Genes: NZ_JAMGSI010000002_1_191

12. succinate dehydrogenase (methylmenaquinol 7: 0proton), EC 1.3.5.1
   Fumarate [cytosol] + methymenaquinol 7 [extracellular space] => Succinate [cytosol] + methylmenaquinone 7 [extracellular space]
   Genes: NZ_JAMGSI010000002_1_191

13. citrate hydroxymutase, EC 4.2.1.3
   Citrate <=> Isocitrate  (cytosol)
   Genes: NZ_JAMGSI010000002_1_382
   KEGG R01324; MetaNetX MNXR95384

14. Isocitrate:NADP+ oxidoreductase (decarboxylating), EC 1.1.1.42
   NADP + Isocitrate => CO2 + NADPH + 2-Oxoglutarate  (cytosol)
   Genes: NZ_JAMGSI010000001_1_959
   KEGG R00267; MetaNetX MNXR100781

15. Isocitrate:NADP+ oxidoreductase (decarboxylating), EC 1.1.1.42
   NADP + Isocitrate <=> H+ + NADPH + Oxalosuccinate  (cytosol)
   Genes: NZ_JAMGSI010000001_1_959
   KEGG R01899; MetaNetX MNXR105340

16. oxalosuccinate carboxy-lyase (2-oxoglutarate-forming), EC 1.1.1.42
   H+ + Oxalosuccinate => CO2 + 2-Oxoglutarate  (cytosol)
   Genes: NZ_JAMGSI010000001_1_959
   KEGG R00268; MetaNetX MNXR105305

17. Isocitrate:NADP+ oxidoreductase, EC 1.1.1.42
   NADP + D-threo-Isocitric acid <=> H+ + NADPH + Oxalosuccinate  (cytosol)
   Genes: NZ_JAMGSI010000001_1_959

18. Isocitrate:NADP+ oxidoreductase, EC 1.1.1.42
   NADP + D-erythro-Isocitric acid <=> H+ + NADPH + Oxalosuccinate  (cytosol)
   Genes: NZ_JAMGSI010000001_1_959

19. isocitrate hydro-lyase (cis-aconitate-forming), EC 4.2.1.3
   Isocitrate <=> H2O + cis-Aconitate  (cytosol)
   Genes: NZ_JAMGSI010000002_1_382
   KEGG R01900; MetaNetX MNXR95387

20. citrate hydro-lyase (cis-aconitate-forming), EC 4.2.1.3
   Citrate <=> H2O + cis-Aconitate  (cytosol)
   Genes: NZ_JAMGSI010000002_1_382
   KEGG R01325; MetaNetX MNXR95386

21. isocitrate hydro-lyase (cis-aconitate-forming), EC 4.2.1.3
   D-threo-Isocitric acid <=> H2O + cis-Aconitate  (cytosol)
   Genes: NZ_JAMGSI010000002_1_382

22. isocitrate hydro-lyase (cis-aconitate-forming), EC 4.2.1.3
   D-erythro-Isocitric acid <=> H2O + cis-Aconitate  (cytosol)
   Genes: NZ_JAMGSI010000002_1_382

23. Itaconate:CoA ligase (ADP-forming), EC 6.2.1.5
   H+ + ATP + CoA + Itaconate <=> Phosphate + ADP + Itaconyl-CoA  (cytosol)
   Genes: NZ_JAMGSI010000001_1_550 and NZ_JAMGSI010000001_1_551
   KEGG R02404; MetaNetX MNXR100884

24. citrate hydroxymutase, EC 4.2.1.3
   Citrate <=> D-threo-Isocitric acid  (cytosol)
   Genes: NZ_JAMGSI010000002_1_382

25. Isocitrate:NADP+ oxidoreductase (decarboxylating), EC 1.1.1.42
   NADP + D-threo-Isocitric acid => CO2 + NADPH + 2-Oxoglutarate  (cytosol)
   Genes: NZ_JAMGSI010000001_1_959

26. citrate hydroxymutase, EC 4.2.1.3
   Citrate <=> D-erythro-Isocitric acid  (cytosol)
   Genes: NZ_JAMGSI010000002_1_382

27. Isocitrate:NADP+ oxidoreductase (decarboxylating), EC 1.1.1.42
   NADP + D-erythro-Isocitric acid => CO2 + NADPH + 2-Oxoglutarate  (cytosol)
   Genes: NZ_JAMGSI010000001_1_959

Subsystem: reductive TCA cycle I